A KEGG organism pathway
Organism: Granulibacter bethesdensis CGDNIH2 (Prokaryotes > Bacteria > Alphaproteobacteria > Granulibacter)
The steps and any description are KEGG's general ones. This genome's genes are matched to them by orthology.
Only part of this genome's gene assignments is listed here.

## Genes
- GbCGDNIH2_0622: Protein translocase subunit secA [K03070; EC 7.4.2.8]
- GbCGDNIH2_0991: Signal peptidase I [K03100; EC 3.4.21.89]
- GbCGDNIH2_0465: Lipoprotein signal peptidase [K03101; EC 3.4.23.36]
- GbCGDNIH2_1610: Signal recognition particle, subunit ffh/srp54 [K03106; EC 3.6.5.4]

This pathway is Protein export - Granulibacter bethesdensis CGDNIH2.
KEGG pathway gbh03060
Class: Genetic Information Processing > Folding, sorting and degradation

The protein export is the active transport of proteins from the cytoplasm to the exterior of the cell, or to the periplasmic compartment in Gram-negative bacteria. The sec dependent pathway is the general protein export system that transports newly synthesized proteins into or across the cell membrane. The translocation channel is formed from a conserved trimeric membrane protein complex, called the Sec61/SecY complex. The twin-arginine translocation (Tat) pathway is another protein transport system that transports folded proteins in bacteria, archaea, and chloroplasts. Many Tat systems comprise three functionally different membrane proteins, TatA, TatB, and TatC, but TatA and TatE seem to have overlapping functions, with TatA having by far the more important role.
